One subsystem of KBase model GCF_000494755.1, a genome-scale metabolic model of Actinoplanes friuliensis DSM 7358: 7 reactions and 18 genes.
The model file names no subsystems; reactions are grouped by the subsystem or pathway that their identifiers have in BiGG, VMH, KEGG or MetaCyc, so a group may be only a fragment of its pathway.

1. (S)-3-Hydroxybutanoyl-CoA:NAD+ oxidoreductase, EC 1.1.1.211, 1.1.1.35
   NAD + (S)-3-Hydroxybutyryl-CoA ⇌ NADH + H+ + Acetoacetyl-CoA  (cytosol)
   Genes: AFR_RS37485 and AFR_RS35385

2. Acetyl-CoA:acetyl-CoA C-acetyltransferase, EC 2.3.1.9
   2 Acetyl-CoA ⇌ CoA + Acetoacetyl-CoA  (cytosol)
   Genes: (AFR_RS37400 and AFR_RS19695 and AFR_RS42580 and AFR_RS20965 and AFR_RS35380 and AFR_RS05475) or (AFR_RS37400 and AFR_RS42580 and AFR_RS19695 and AFR_RS20965 and AFR_RS05475)

3. acyl-CoA dehydrogenase (octanoyl-CoA)
   NADH + H+ + (2E)-Octenoyl-CoA → NAD + Octanoyl-CoA  (cytosol)
   Genes: AFR_RS22020 and AFR_RS05635 and AFR_RS32920

4. acyl-CoA dehydrogenase (tetradecanoyl-CoA)
   NADH + H+ + (2E)-Tetradecenoyl-CoA → NAD + Myristoyl-CoA  (cytosol)
   Genes: AFR_RS22020 and AFR_RS05635 and AFR_RS32920

5. (S)-3-Hydroxybutanoyl-CoA 3-epimerase, EC 5.1.2.3
   (S)-3-Hydroxybutyryl-CoA ⇌ (R)-3-Hydroxybutanoyl-CoA  (cytosol)
   Genes: AFR_RS35385

6. (S)-3-Hydroxybutanoyl-CoA hydro-lyase, EC 4.2.1.-, 4.2.1.17, 4.2.1.55
   (S)-3-Hydroxybutyryl-CoA ⇌ H2O + Crotonyl-CoA  (cytosol)
   Genes: AFR_RS35385 and AFR_RS37255 and AFR_RS13225 and AFR_RS39365 and AFR_RS20970 and AFR_RS40280 and AFR_RS10890

7. Butanoyl-CoA:oxygen 2-oxidoreductase, EC 1.3.3.6, 1.3.8.1, 1.3.99.-
   Crotonyl-CoA + FADH2 → FAD + H+ + Butyryl-CoA  (cytosol)
   Genes: AFR_RS00200

Genes: AFR_RS37485, AFR_RS35385, AFR_RS37400, AFR_RS19695, AFR_RS42580, AFR_RS20965, AFR_RS35380, AFR_RS05475, AFR_RS22020, AFR_RS05635, AFR_RS32920, AFR_RS00200, AFR_RS37255, AFR_RS13225, AFR_RS39365, AFR_RS20970, AFR_RS40280, AFR_RS10890

Subsystem: Fatty Acid Degradation